metaCycRxns (SysBioChalmers/RAVEN): chlorosalicylate degradation
Organism: an organism or community that the file does not name
7 reactions.

- 5-chlorosalicylate + NADH + O2 + 2 H+ → CO2 + 4-Chlorocatechol + NAD + H2O. 5-chlorosalicylate 1-monooxygenase (EC 1.14.13.1), no gene assigned. PMID 14617643.
- 4-Chlorocatechol + O2 → 3-Chloro-cis,cis-muconate + 2 H+. rxn02969, no gene assigned.
- 2-Chloro-5-oxo-2,5-dihydrofuran-2-acetate ⇌ 3-Chloro-cis,cis-muconate + H+. 2-Chloro-2,5-dihydro-5-oxofuran-2-acetate lyase (decyclizing) (EC 5.5.1.7), no gene assigned.
- 2-Chloro-5-oxo-2,5-dihydrofuran-2-acetate + H2O → Cl- + Maleylacetate + 2 H+. RXN-9913, no gene assigned.
- Maleylacetate + NADH-P-OR-NOP + H+ → 3-Oxoadipate + NAD(P)+. 3-oxoadipate:NAD+ oxidoreductase (EC 1.3.1.32), no gene assigned.
- 4-chlorosalicylate + NADH + O2 + 2 H+ → CO2 + 4-Chlorocatechol + NAD + H2O. 4-chlorosalicylate monooxygenase (EC 1.14.13.1), no gene assigned. PMID 14617643.
- 2-Chloro-5-oxo-2,5-dihydrofuran-2-acetate → CO2 + Cl- + Protoanemonin. RXN-9869, no gene assigned.